One subsystem of AGORA2 Veillonella atypica ACS 049 V Sch6, a genome-scale metabolic model of Veillonella atypica ACS 049 V Sch6, version 2.01: 18 reactions and 3 genes.

1. Hydrolysis of L-alanyl-L-aspartate, EC 3.4.11.23
   L-alanyl-L-aspartate + Water <-> L-alanine + L-aspartate  (cytosol)
   Genes: g.3463.peg.1724 or g.3463.peg.977 or g.3463.peg.1559

2. Hydrolysis of L-alanyl-L-glutamine, EC 3.4.11.23
   L-alanyl-L-glutamine + Water <-> L-alanine + L-glutamine  (cytosol)
   Genes: g.3463.peg.1724 or g.3463.peg.977 or g.3463.peg.1559

3. Hydrolysis of L-alanyl-L-glutamate, EC 3.4.11.23
   L-alanyl-L-glutamate + Water <-> L-alanine + L-glutamate  (cytosol)
   Genes: g.3463.peg.1724 or g.3463.peg.977 or g.3463.peg.1559

4. Hydrolysis of L-alanylglycine, EC 3.4.11.23
   L-alanylglycine + Water <-> L-alanine + Glycine  (cytosol)
   Genes: g.3463.peg.1724 or g.3463.peg.977 or g.3463.peg.1559

5. Hydrolysis of L-alanyl-L-histidine, EC 3.4.11.23
   L-alanyl-L-histidine + Water <-> L-alanine + L-histidine  (cytosol)
   Genes: g.3463.peg.1724 or g.3463.peg.977 or g.3463.peg.1559

6. Hydrolysis of L-alanyl-L-leucine, EC 3.4.11.23
   L-alanyl-L-leucine + Water <-> L-alanine + L-leucine  (cytosol)
   Genes: g.3463.peg.1724 or g.3463.peg.977 or g.3463.peg.1559

7. Hydrolysis of L-alanyl-L-threonine, EC 3.4.11.23
   L-alanyl-L-threonine + Water <-> L-alanine + L-threonine  (cytosol)
   Genes: g.3463.peg.1724 or g.3463.peg.977 or g.3463.peg.1559

8. Hydrolysis of L-methionyl-L-alanine, EC 3.4.11.23
   Water + L-methionyl-L-alanine <-> L-alanine + L-methionine  (cytosol)
   Genes: g.3463.peg.1724 or g.3463.peg.977 or g.3463.peg.1559

9. Hydrolysis of Glycyl-L-methionine, EC 3.4.11.23
   Glycyl-L-methionine + Water <-> Glycine + L-methionine  (cytosol)
   Genes: g.3463.peg.1724 or g.3463.peg.977 or g.3463.peg.1559

10. Hydrolysis of Glycyl-L-asparagine, EC 3.4.11.23
   Glycyl-L-asparagine + Water <-> L-asparagine + Glycine  (cytosol)
   Genes: g.3463.peg.1724 or g.3463.peg.977 or g.3463.peg.1559

11. Hydrolysis of Glycyl-L-aspartate, EC 3.4.11.23
   Glycyl-L-aspartate + Water <-> L-aspartate + Glycine  (cytosol)
   Genes: g.3463.peg.1724 or g.3463.peg.977 or g.3463.peg.1559

12. Hydrolysis of Glycyl-L-glutamine, EC 3.4.11.23
   Glycyl-L-glutamine + Water <-> L-glutamine + Glycine  (cytosol)
   Genes: g.3463.peg.1724 or g.3463.peg.977 or g.3463.peg.1559

13. Hydrolysis of Glycyl-L-glutamate, EC 3.4.11.23
   Glycyl-L-glutamate + Water <-> L-glutamate + Glycine  (cytosol)
   Genes: g.3463.peg.1724 or g.3463.peg.977 or g.3463.peg.1559

14. Hydrolysis of Glycylleucine, EC 3.4.11.2
   Glycylleucine + Water <-> Glycine + L-leucine  (cytosol)
   Genes: g.3463.peg.1724 or g.3463.peg.977 or g.3463.peg.1559

15. Hydrolysis of Glycylphenylalanine, EC 3.4.11.2
   Glycylphenylalanine + Water <-> Glycine + L-phenylalanine  (cytosol)
   Genes: g.3463.peg.1724 or g.3463.peg.977 or g.3463.peg.1559

16. Hydrolysis of Prolylglycine, EC 3.4.13.18
   Glycylproline + Water <-> Glycine + L-proline  (cytosol)
   Genes: g.3463.peg.1724 or g.3463.peg.977 or g.3463.peg.1559

17. Hydrolysis of Glycyl-L-tyrosine, EC 3.4.11.23
   Glycyl-L-tyrosine + Water <-> Glycine + L-tyrosine  (cytosol)
   Genes: g.3463.peg.1724 or g.3463.peg.977 or g.3463.peg.1559

18. Gly-Cys aminopeptidase
   Gly-Cys + Water -> L-cysteine + Glycine  (cytosol)
   Genes: g.3463.peg.1724 or g.3463.peg.977 or g.3463.peg.1559

Genes: g.3463.peg.1724, g.3463.peg.977, g.3463.peg.1559

Subsystem: Peptide metabolism